Gut microbiome atlas model msp_0063: Alanine, aspartate and glutamate metabolism
Organism: Bacteroides clarus (metagenomic species pangenome msp_0063)
20 reactions.
The model file names no subsystems; reactions are grouped by the subsystem or pathway that their identifiers have in BiGG, VMH, KEGG or MetaCyc, so a group may be only a fragment of its pathway.

- H2O + 2-Oxoglutaramate -> NH3 + 2-Oxoglutarate in the cytosol. 2-Oxoglutaramate amidohydrolase (EC 3.5.1.3), no gene assigned.
- NADPH + 2-Oxoglutarate + L-Glutamine + H+ -> NADP + 2 L-Glutamate in the cytosol. L-Glutamate:NADP+ oxidoreductase (transaminating) (EC 1.4.1.13), no gene assigned.
- ATP + NH3 + L-Glutamate -> ADP + Phosphate + L-Glutamine + H+ in the cytosol. L-Glutamate:ammonia ligase (ADP-forming) (EC 6.3.1.2), no gene assigned.
- H2O + L-Glutamine -> NH3 + L-Glutamate in the cytosol. L-Glutamine amidohydrolase (EC 3.5.1.2, 3.5.1.38, 6.3.5.5), no gene assigned.
- L-Glutamate + H+ -> CO2 + GABA in the cytosol. L-Glutamate 1-carboxy-lyase (EC 4.1.1.15, 4.1.1.19), no gene assigned.
- 2-Oxoglutarate + GABA <-> L-Glutamate + 4-Oxobutanoate in the cytosol. 4-Aminobutanoate:2-oxoglutarate aminotransferase (EC 2.6.1.19), no gene assigned.
- 2-Oxoglutarate + L-Aspartate <-> L-Glutamate + Oxaloacetate in the cytosol. L-Aspartate:2-oxoglutarate aminotransferase (EC 2.6.1.1), no gene assigned.
- H2O + ATP + L-Aspartate + L-Glutamine -> PPi + AMP + L-Glutamate + L-Asparagine in the cytosol. L-aspartate:L-glutamine amido-ligase (AMP-forming) (EC 6.3.5.4), no gene assigned.
- H2O + L-Asparagine -> NH3 + L-Aspartate in the cytosol. L-Asparagine amidohydrolase (EC 3.5.1.1, 3.5.1.38), no gene assigned.
- H2O + O2 + L-Aspartate -> NH3 + H2O2 + Oxaloacetate in the cytosol. L-Aspartic acid:oxygen oxidoreductase (deaminating) (EC 1.4.3.2, 1.4.3.16), no gene assigned.
- L-Aspartate + H+ -> CO2 + L-Alanine in the cytosol. L-Aspartate 4-carboxy-lyase (EC 4.1.1.12), no gene assigned.
- L-Alanine + Glyoxalate <-> Pyruvate + Glycine in the cytosol. L-Alanine:glyoxylate aminotransferase (EC 2.6.1.44), no gene assigned.
- NADH + NH3 + Pyruvate + H+ -> H2O + NAD + L-Alanine in the cytosol. L-Alanine:NAD+ oxidoreductase (deaminating) (EC 1.4.1.1), no gene assigned.
- ATP + NH3 + L-Aspartate -> PPi + AMP + L-Asparagine in the cytosol. L-Aspartate:ammonia ligase (AMP-forming) (EC 6.3.1.1), no gene assigned.
- L-Aspartate -> NH3 + Fumarate in the cytosol. L-Aspartate ammonia-lyase (EC 3.5.1.38, 4.3.1.1), no gene assigned.
- ATP + L-Aspartate + Citrulline <-> PPi + AMP + L-Argininosuccinate in the cytosol. L-Citrulline:L-aspartate ligase (AMP-forming) (EC 6.3.4.5), no gene assigned.
- L-Argininosuccinate -> L-Arginine + Fumarate in the cytosol. N-(L-Argininosuccinate) arginie-lyase (EC 4.3.2.1), no gene assigned.
- L-Glutamine + D-fructose-6-phosphate -> L-Glutamate + D-Glucosamine phosphate in the cytosol. L-Glutamine:D-fructose-6-phosphate aminotransferase (hexose (EC 2.6.1.16), no gene assigned.
- NADPH + NH3 + 2-Oxoglutarate + H+ -> H2O + NADP + L-Glutamate in the cytosol. L-Glutamate:NADP+ oxidoreductase (deaminating) (EC 1.4.1.3, 1.4.1.4), no gene assigned.
- H2O + 2-Oxosuccinamate -> NH3 + Oxaloacetate in the cytosol. 2-Oxosuccinamate amidohydrolase (EC 3.5.1.3), no gene assigned.